Nucleotide sugar metabolism in Campylobacter jejuni subsp jejuni LMG 23218
Subsystem of AGORA2 Campylobacter jejuni subsp jejuni LMG 23218, a genome-scale metabolic model of Campylobacter jejuni subsp jejuni LMG 23218, version 2.01. It holds 6 reactions and 8 genes.

- D-Glucose 1-phosphate + GTP + proton → GDP-glucose + Diphosphate in the cytosol. GTP:alpha-D-glucose-1-phosphate guanylyltransferase, encoded by CJE102_RS07240 or WP_002868113.1.
- CDP-3,6-dideoxy-D-glucose ⇌ CDP-3,6-dideoxy-D-mannose in the cytosol. CDP-3,6-dideoxy-D-glucose 2-epimerase, encoded by CJE102_RS07505 or WP_002872083.1 or WP_002871707.1 or CJE102_RS01895.
- ADP + D-Glucose 1-phosphate + proton ⇌ ADP alpha-D-glucoside(2-) + hydrogenphosphate in the cytosol. ADP:glucose-1-phosphate adenylyltransferase, encoded by WP_002851486.1.
- dTTP + D-Glucose 1-phosphate + proton → dTDP-glucose(2-) + Diphosphate in the cytosol. Glucose-1-Phosphate Thymidylyltransferase (EC 2.7.7.24), no gene assigned. MetaNetX MNXR69063.
- dTDP-glucose(2-) → dTDP-4-dehydro-6-deoxy-alpha-D-glucose(2-) + Water in the cytosol. DTDPglucose 4, 6-Dehydratase (EC 4.2.1.46), no gene assigned. MetaNetX MNXR5009.
- L-glutamate + UDP-4-ketopentose ⇌ 2-Oxoglutarate + UDP-4-amino-4-deoxy-L-arabinose in the cytosol. UDP-4-amino-4-deoxy-L-arabinose--oxoglutarate aminotransferase, encoded by WP_002871648.1.

Genes: CJE102_RS07240, WP_002868113.1, CJE102_RS07505, WP_002872083.1, WP_002871707.1, CJE102_RS01895, WP_002851486.1, WP_002871648.1